One subsystem of KBase model GCF_000265365.1, a genome-scale metabolic model of Alistipes finegoldii DSM 17242: 10 reactions.
The model file names no subsystems; reactions are grouped by the subsystem or pathway that their identifiers have in BiGG, VMH, KEGG or MetaCyc, so a group may be only a fragment of its pathway.

reaction | equation | compartment | EC | gene rule | PMID
LPS heptose kinase I (LPS core synthesis) | ATP + heptosyl-heptosyl-kdo2-lipidA -> ADP + 4 H+ + phospho-heptosyl-heptosyl-kdo2-lipidA | cytosol | - | - | -
heptosyltransferase III (LPS core synthesis) | ADP-L-glycero-D-manno-heptose + phospho-heptosyl-heptosyl-kdo2-lipidA -> ADP + heptosyl-phospho-heptosyl-heptosyl-kdo2-lipidA | cytosol | - | - | -
LPS heptose kinase II (LPS core synthesis) | ATP + heptosyl-phospho-heptosyl-heptosyl-kdo2-lipidA -> ADP + H+ + phospho-heptosyl-phospho-heptosyl-heptosyl-kdo2-lipidA | cytosol | - | - | -
3-deoxy-D-manno-octulosonic acid transferase III (LPS core biosynthesis) | CMP-KDO + phospho-heptosyl-phospho-heptosyl-heptosyl-kdo2-lipidA -> CMP + H+ + kdo-phospho-heptosyl-phospho-heptosyl-heptosyl-kdo2-lipidA | cytosol | - | - | -
rhamnosyltransferase I (LPS core biosynthesis) | 4 H+ + dTDP-rhamnose + kdo-phospho-heptosyl-phospho-heptosyl-heptosyl-kdo2-lipidA -> dTDP + inner core oligosaccharide lipid A | cytosol | - | - | -
glucosyltransferase I (LPS core synthesis) | UDP-glucose + inner core oligosaccharide lipid A -> UDP + 4 H+ + glucosyl-inner core oligosaccharide lipid A | cytosol | - | - | -
galactosyltransferase I (LPS core synthesis) | UDP-glucose + glucosyl-inner core oligosaccharide lipid A -> UDP + galactosyl-glucosyl-inner core oligosaccharide lipid A | cytosol | - | - | -
glucosyltransferase II (LPS core synthesis) | UDP-glucose + galactosyl-glucosyl-inner core oligosaccharide lipid A -> UDP + glucosyl-galactosyl-glucosyl-inner core oligosaccharide lipid A | cytosol | - | - | -
glucosyltransferase III (LPS core synthesis) | UDP-glucose + glucosyl-galactosyl-glucosyl-inner core oligosaccharide lipid A -> UDP + glucosyl-glucosyl-galactosyl-glucosyl-inner core oligosaccharide lipid A | cytosol | - | - | -
heptosyltransferase IV (LPS core synthesis) | ADP-L-glycero-D-manno-heptose + glucosyl-glucosyl-galactosyl-glucosyl-inner core oligosaccharide lipid A -> ADP + core oligosaccharide lipid A | cytosol | - | - | -

Subsystem: Lipopolysaccharide Biosynthesis / Recycling